Path2Models BMID000000141590: Styrene degradation
Organism: Bacillus anthracis str. 'Ames Ancestor'
3 reactions and 4 genes.
The model assigns no subsystems; reactions are grouped by the KEGG pathway of their KEGG reaction, so a group may be only a fragment of its pathway. Arrows are two-way because the pipeline did not curate directions.

reaction | equation | compartment | EC | gene rule | PMID
Homogentisate:oxygen 1,2-oxidoreductase (decyclizing) | H(+) + 4-maleylacetoacetate ⇌ homogentisate + dioxygen | intracellular | 1.13.11.5 | GBAA_RS01310 | -
2-phenylacetamide amidohydrolase | H(+) + H2O + 2-phenylacetamide ⇌ H(+) + NH4(+) + phenylacetate | intracellular | 3.5.1.4 | GBAA_RS09600 or GBAA_RS10335 or GBAA_RS12835 | -
R05551 | H2O + acrylamide ⇌ acrylate + NH4(+) | intracellular | 3.5.1.4, 3.5.1.49 | GBAA_RS09600 or GBAA_RS10335 or GBAA_RS12835 | -